Pantothenate and CoA biosynthesis in an organism or community that the file does not name
Subsystem of bin61.mdl (vicru93/Community-scale-metabolic-modelling-in-AD), a genome-scale metabolic model of an organism or community that the file does not name. It holds 10 reactions and 5 genes.
The model file names no subsystems; reactions are grouped by the subsystem or pathway that their identifiers have in BiGG, VMH, KEGG or MetaCyc, so a group may be only a fragment of its pathway.

1. ATP:dephospho-CoA 3'-phosphotransferase (rxn00100_c0), EC 2.7.1.24
   ATP + Dephospho-CoA -> ADP + CoA + H+  (cytosol)
   Genes: bin61.fa_assembly.RAST.CDS.5_mRNA and bin61.fa_assembly.RAST.CDS.5

2. ATP:pantothenate 4'-phosphotransferase (rxn12510_c0), EC 2.7.1.33
   ATP + PAN -> ADP + H+ + 4-phosphopantothenate  (cytosol)
   Genes: bin61.fa_assembly.RAST.CDS.379 and bin61.fa_assembly.RAST.CDS.379_mRNA

3. (R)-4'-Phosphopantothenate:L-cysteine ligase (rxn09177_c0), EC 6.3.2.5
   CTP + L-Cysteine + 4-phosphopantothenate -> PPi + CMP + 2 H+ + (R)-4'-Phosphopantothenoyl-L-cysteine  (cytosol)
   Genes: bin61.fa_assembly.RAST.CDS.1805

4. N-[(R)-4'-Phosphopantothenoyl]-L-cysteine carboxy-lyase (rxn02341_c0), EC 4.1.1.36
   H+ + (R)-4'-Phosphopantothenoyl-L-cysteine -> CO2 + Phosphopantetheine  (cytosol)
   Genes: bin61.fa_assembly.RAST.CDS.1805

5. (R)-4'-Phosphopantothenate:L-cysteine ligase (rxn12512_c0), EC 6.3.2.5, 6.3.2.51
   ATP + L-Cysteine + 4-phosphopantothenate -> PPi + AMP + 2 H+ + (R)-4'-Phosphopantothenoyl-L-cysteine  (cytosol)
   Genes: bin61.fa_assembly.RAST.CDS.1805

6. ATP:pantothenate 4'-phosphotransferase (rxn03047_c0), EC 2.7.1.33
   ATP + N-Pantothenoylcysteine -> ADP + H+ + (R)-4'-Phosphopantothenoyl-L-cysteine  (cytosol)
   Genes: bin61.fa_assembly.RAST.CDS.379 and bin61.fa_assembly.RAST.CDS.379_mRNA

7. ATP:pantothenate 4'-phosphotransferase (rxn02128_c0), EC 2.7.1.34, 2.7.1.33
   ATP + Pantetheine -> ADP + H+ + Phosphopantetheine  (cytosol)
   Genes: bin61.fa_assembly.RAST.CDS.379 and bin61.fa_assembly.RAST.CDS.379_mRNA

8. CoA:apo-[acyl-carrier-protein] pantetheinephosphotransferase (rxn06023_c0), EC 2.7.8.7, 2.7.8.-
   CoA + apo-ACP -> Adenosine 3-5-bisphosphate + ACP  (cytosol)

9. 2,3-Dihydroxy-3-methylbutanoate:NADP+ oxidoreductase (isomerizing) (rxn02186_c0), EC 1.1.1.86
   NADPH + H+ + ALCTT -> NADP + 2,3-Dihydroxy-isovalerate  (cytosol)

10. 2,3-Dihydroxy-3-methylbutanoate hydro-lyase (rxn00898_c0), EC 4.2.1.9
   2,3-Dihydroxy-isovalerate -> H2O + 3-Methyl-2-oxobutanoate  (cytosol)